Metabolic pathways - Cyprinodon tularosa (White Sands pupfish) (part 13 of 14)
KEGG pathway ctul01100
Organism: Cyprinodon tularosa (White Sands pupfish) (Eukaryotes > Animals > Fishes > other Teleostei)
Genes are placed on KEGG's reference pathway by orthology. The organism may not use every step.

Further reactions
- Pseudouridine <=> Pseudouridine 5'-phosphate. ATP + Pseudouridine <=> ADP + Pseudouridine 5'-phosphate (R03315, EC 2.7.1.83). Catalysed by pseudouridylate synthase / pseudouridine kinase: zgc:136858.
- D-myo-Inositol 1,3-bisphosphate <=> Inositol 1-phosphate. D-myo-Inositol 1,3-bisphosphate + H2O <=> Inositol 1-phosphate + Orthophosphate (R03330, EC 3.1.3.64). Catalysed by myotubularin: mtm1.
- Protein lysine <=> Procollagen 5-hydroxy-L-lysine. Protein lysine + 2-Oxoglutarate + Oxygen <=> Procollagen 5-hydroxy-L-lysine + Succinate + CO2 (R03376, EC 1.14.11.4). Catalysed by procollagen-lysine,2-oxoglutarate 5-dioxygenase 1: plod1a (119799187); procollagen-lysine,2-oxoglutarate 5-dioxygenase 2: plod2 (119792230); lysyl hydroxylase/galactosyltransferase/glucosyltransferase: plod3 (119774676).
- Procollagen 5-hydroxy-L-lysine <=> 5-(D-Galactosyloxy)-L-lysine-procollagen. UDP-alpha-D-galactose + Procollagen 5-hydroxy-L-lysine <=> UDP + 5-(D-Galactosyloxy)-L-lysine-procollagen (R03380, EC 2.4.1.50). Catalysed by collagen beta-1,O-galactosyltransferase: colgalt2 (119779393), cercam (119782653), colgalt1a (119785361), 119798037; lysyl hydroxylase/galactosyltransferase/glucosyltransferase: plod3.
- L-Hydroxylysine <=> 5-Phosphooxy-L-lysine. GTP + L-Hydroxylysine <=> GDP + 5-Phosphooxy-L-lysine (R03378, EC 2.7.1.81). Catalysed by hydroxylysine kinase: hykk.2 (119787609).
- 5-Phosphooxy-L-lysine <=> L-2-Aminoadipate 6-semialdehyde. 5-Phosphooxy-L-lysine + H2O <=> L-2-Aminoadipate 6-semialdehyde + Ammonia + Orthophosphate (R10270, EC 4.2.3.134). Catalysed by 5-phosphonooxy-L-lysine phospho-lyase: phykpl (119792440).
- 1-(1-Alkenyl)-sn-glycero-3-phosphoethanolamine <=> sn-Glycero-3-phosphoethanolamine. 1-(1-Alkenyl)-sn-glycero-3-phosphoethanolamine + H2O <=> Aldehyde + sn-Glycero-3-phosphoethanolamine (R03415, EC 3.3.2.2). Catalysed by alkenylglycerophosphocholine hydrolase: tmem86a (119776960), tmem86b (119781684).
- N6,N6,N6-Trimethyl-L-lysine <=> (3S)-3-Hydroxy-N6,N6,N6-trimethyl-L-lysine. N6,N6,N6-Trimethyl-L-lysine + 2-Oxoglutarate + Oxygen <=> (3S)-3-Hydroxy-N6,N6,N6-trimethyl-L-lysine + Succinate + CO2 (R03451, EC 1.14.11.8). Catalysed by trimethyllysine dioxygenase: tmlhe (119788064).
- 1D-myo-Inositol 3,4,5,6-tetrakisphosphate <=> 1D-myo-Inositol 1,3,4,5,6-pentakisphosphate. ATP + 1D-myo-Inositol 3,4,5,6-tetrakisphosphate <=> ADP + 1D-myo-Inositol 1,3,4,5,6-pentakisphosphate (R03479, EC 2.7.1.134). Catalysed by inositol-1,3,4-trisphosphate 5/6-kinase / inositol-tetrakisphosphate 1-kinase: itpk1b.
- Phylloquinone <=> Vitamin K1 epoxide. Phylloquinone + Oxidized dithiothreitol + H2O <=> Vitamin K1 epoxide + Dithiothreitol (R03511, EC 1.17.4.4). Catalysed by vitamin-K-epoxide reductase (warfarin-sensitive): vkorc1l1 (119775639), vkorc1 (119796754).
- Vitamin K1 epoxide <=> Phylloquinol. Gla protein + Vitamin K1 epoxide + H2O <=> Gla protein precursor + Phylloquinol + CO2 + Oxygen (R05144, EC 4.1.1.90). Catalysed by vitamin K-dependent gamma-carboxylase: ggcx (119771594).
- 2-Hydroxyglutarate <=> 2-Oxoglutarate. 2-Hydroxyglutarate + FAD <=> 2-Oxoglutarate + FADH2 (R03534, EC 1.1.99.2). Catalysed by 2-hydroxyglutarate dehydrogenase: l2hgdh (119783545).
- Carbamate <=> Carbamoyl phosphate. ATP + Carbamate <=> ADP + Carbamoyl phosphate (R01395, EC 6.3.5.5). Catalysed by carbamoyl-phosphate synthase / aspartate carbamoyltransferase / dihydroorotase: cad.
- L-Selenocysteine <=> L-Alanine + Hydrogen selenide. L-Selenocysteine + Reduced acceptor <=> Hydrogen selenide + L-Alanine + Acceptor (R03599, EC 4.4.1.16). Catalysed by selenocysteine lyase: scly (119781811).
- Hydrogen selenide <=> Selenophosphoric acid. ATP + Hydrogen selenide + H2O <=> AMP + Selenophosphoric acid + Orthophosphate (R03595, EC 2.7.9.3). Catalysed by selenide, water dikinase: sephs3 (119775469), sephs1 (119793067).
- Selenophosphoric acid <=> L-Selenocysteinyl-tRNA(Sec). O-Phosphoseryl-tRNA(Sec) + Selenophosphoric acid + H2O <=> L-Selenocysteinyl-tRNA(Sec) + 2 Orthophosphate (R08224, EC 2.9.1.2). Catalysed by O-phospho-L-seryl-tRNASec:L-selenocysteinyl-tRNA synthase: sepsecs (119776125).
- Linoleate <=> Phosphatidylcholine. Phosphatidylcholine + H2O <=> 1-Acyl-sn-glycero-3-phosphocholine + Linoleate (R07064, EC 3.1.1.4). Catalysed by secretory phospholipase A2: 119772054, 119773916, pla2g12a, 119779342, pla2g12b, pla2g1b, 119783914, 119784418, zgc:92162, proca1; phospholipase B1, membrane-associated: 119771571, plb1, si:dkey-177p2.18; cytosolic phospholipase A2: zmp:0000000629, pla2g4ab; calcium-independent phospholipase A2: pla2g6; HRAS-like suppressor 3: 119782361, 119782363, 119782364, 119782402, rarres3l, plaat1l, 119796217.
- Glutaminyl-tRNA <=> L-Glutamine. ATP + L-Glutamine + tRNA(Gln) <=> AMP + Diphosphate + Glutaminyl-tRNA (R03652, EC 6.1.1.18). Catalysed by glutaminyl-tRNA synthetase: qars1 (119774116).
- L-Dopachrome <=> 5,6-Dihydroxyindole-2-carboxylate (R03673, EC 5.3.3.12). Catalysed by dopachrome tautomerase: dct (119793910).
- 5,6-Dihydroxyindole-2-carboxylate <=> 5,6-Indolequinone-2-carboxylic acid. 2 5,6-Dihydroxyindole-2-carboxylate + Oxygen <=> 2 5,6-Indolequinone-2-carboxylic acid + 2 H2O (R08965, EC 1.14.18.-). Catalysed by tyrosinase-related protein 1: 119771480.
- 5,6-Dihydroxyindole <=> Indole-5,6-quinone. 2 5,6-Dihydroxyindole + Oxygen <=> 2 Indole-5,6-quinone + 2 H2O (R04884, EC 1.14.18.1). Catalysed by tyrosinase: tyr, 119783464.
- 2-Dehydro-3-deoxy-L-fuconate <=> L-Fuconate. L-Fuconate <=> 2-Dehydro-3-deoxy-L-fuconate + H2O (R03688, EC 4.2.1.68). Catalysed by L-fuconate dehydratase: enosf1 (119791706).
- Aminoacetone <=> Methylglyoxal. Aminoacetone + H2O + Oxygen <=> Methylglyoxal + Ammonia + Hydrogen peroxide (R02529, EC 1.4.3.21, 1.4.3.4). Catalysed by monoamine oxidase: si:ch211-127i16.2, maoa; primary-amine oxidase: aoc2.
- Linoleoyl-CoA <=> gamma-Linolenoyl-CoA. Linoleoyl-CoA + 2 Ferrocytochrome b5 + Oxygen + 2 H+ <=> gamma-Linolenoyl-CoA + 2 Ferricytochrome b5 + 2 H2O (R03814, EC 1.14.19.3). Catalysed by acyl-CoA 6-desaturase (Delta-6 desaturase): 119787411, 119787428, 119787429.
- Phylloquinone <=> Phylloquinol. Phylloquinone + NADH + H+ <=> Phylloquinol + NAD+ (R03816, EC 1.6.5.2). Catalysed by NAD(P)H dehydrogenase (quinone): 119774009, 119785520, 119788017, 119797617, 119797618, 119797619, 119797620, 119797633.
- Tryparedoxin <=> Tryparedoxin disulfide. 2'-Deoxyribonucleoside diphosphate + Tryparedoxin disulfide + H2O <=> Ribonucleoside diphosphate + Tryparedoxin (R08363, EC 1.17.4.1). Catalysed by ribonucleoside-diphosphate reductase subunit M1: 119789586, 119797348; ribonucleoside-diphosphate reductase subunit M2: rrm2b, 119789418, 119789430.
- Protein lysine <=> Protein N6-methyl-L-lysine. Protein lysine + S-Adenosyl-L-methionine <=> Protein N6-methyl-L-lysine + S-Adenosyl-L-homocysteine (R03875, EC 2.1.1.354, 2.1.1.355, 2.1.1.356, 2.1.1.357, 2.1.1.359, 2.1.1.360, 2.1.1.361, 2.1.1.364, 2.1.1.367, 2.1.1.370, 2.1.1.371, 2.1.1.60). Catalysed by [histone H3]-lysine9 N-methyltransferase (ecotropic virus integration site 1 protein): mecom (119775271); [histone H3]-lysine4 N-trimethyltransferase ASH1L: ash1l (119779602), 119783008; [histone H3]-lysine4 N-trimethyltransferase MLL1: kmt2a (119782827); [histone H3]-lysine4 N-trimethyltransferase MLL2: kmt2d (119781989); [histone H3]-lysine4 N-trimethyltransferase MLL3: 119782752, kmt2cb (119795676); [histone H3]-lysine4 N-trimethyltransferase MLL5: kmt2e (119791153); [histone H3]-lysine9 N-trimethyltransferase SUV39H: 119786878; [histone H3]-lysine9 N-trimethyltransferase EHMT: ehmt1a (119771641), ehmt2 (119778038), ehmt1b (119785162); [histone H3]-lysine4 N-trimethyltransferase SETD1: setd1a (119783331), setd1ba (119788941); [histone H3]-lysine36 N-trimethyltransferase: setd2 (119772867); [histone H3]-lysine36 N-dimethyltransferase NSD2: nsd2 (119796226); [histone H3]-lysine4 N-dimethyltransferase / [histone H3]-lysine27 N-dimethyltransferase: nsd3 (119778126); [histone H3]-lysine4/36 N-trimethyltransferase SMYD: smyd1a (119780576), 119785114, smyd2a (119789641), smyd3 (119789651), smyd1b (119798609); [histone H3]-lysine79 N-trimethyltransferase: dot1l (119779405); [histone H4]-lysine20 N-methyltransferase SETD8: kmt5aa (119784767), kmt5ab (119790158); [histone H3]-lysine27 N-trimethyltransferase EZH2: ezh2 (119791669); [histone H3]-lysine4 N-methyltransferase: setd7 (119791848); [histone H3]-lysine9 N-trimethyltransferase PRDM2: prdm2b (119772770), prdm2a (119797063); [histone H3]-lysine36 N-dimethyltransferase SETMAR: setmar (119783611); [histone H3]-lysine4 N-trimethyltransferase MLL4: kmt2bb (119775533), 119779627; [histone H3]-lysine36 N-dimethyltransferase NSD1: 119786906, nsd1a (119792508); [histone H3]-lysine27 N-trimethyltransferase EZH1: ezh1 (119778867); [histone H3]-lysine9 N-trimethyltransferase SETDB2: setdb2 (119791609); calmodulin-lysine N-methyltransferase: camkmt (119793149); [histone H4]-lysine20 N-methyltransferase PRDM6: prdm6 (119784854); [histone H3]-lysine4 N-trimethyltransferase PRDM7/9: prdm9 (119791046); [histone H3]-lysine9 N-methyltransferase: prdm16 (119773273).
- Protein N6-methyl-L-lysine <=> Protein N6,N6-dimethyl-L-lysine. S-Adenosyl-L-methionine + Protein N6-methyl-L-lysine <=> S-Adenosyl-L-homocysteine + Protein N6,N6-dimethyl-L-lysine (R04866, EC 2.1.1.354, 2.1.1.355, 2.1.1.356, 2.1.1.357, 2.1.1.359, 2.1.1.360, 2.1.1.362, 2.1.1.370, 2.1.1.371, 2.1.1.60). Catalysed by [histone H3]-lysine4 N-trimethyltransferase ASH1L: ash1l, 119783008; [histone H3]-lysine4 N-trimethyltransferase MLL1: kmt2a; [histone H3]-lysine4 N-trimethyltransferase MLL2: kmt2d; [histone H3]-lysine4 N-trimethyltransferase MLL3: 119782752, kmt2cb; [histone H3]-lysine4 N-trimethyltransferase MLL5: kmt2e; [histone H3]-lysine9 N-trimethyltransferase SUV39H: 119786878; [histone H3]-lysine9 N-trimethyltransferase EHMT: ehmt1a, ehmt2, ehmt1b; [histone H3]-lysine4 N-trimethyltransferase SETD1: setd1a, setd1ba; [histone H3]-lysine36 N-trimethyltransferase: setd2; [histone H3]-lysine36 N-dimethyltransferase NSD2: nsd2; [histone H3]-lysine4 N-dimethyltransferase / [histone H3]-lysine27 N-dimethyltransferase: nsd3; [histone H3]-lysine4/36 N-trimethyltransferase SMYD: smyd1a, 119785114, smyd2a, smyd3, smyd1b; [histone H3]-lysine79 N-trimethyltransferase: dot1l; [histone H4]-N-methyl-L-lysine20 N-methyltransferase: kmt5b (119773604); [histone H3]-lysine27 N-trimethyltransferase EZH2: ezh2; [histone H3]-lysine9 N-trimethyltransferase PRDM2: prdm2b, prdm2a; [histone H3]-lysine36 N-dimethyltransferase SETMAR: setmar; [histone H3]-lysine4 N-trimethyltransferase MLL4: kmt2bb, 119779627; [histone H3]-lysine36 N-dimethyltransferase NSD1: 119786906, nsd1a; [histone H3]-lysine27 N-trimethyltransferase EZH1: ezh1; [histone H3]-lysine9 N-trimethyltransferase SETDB2: setdb2; calmodulin-lysine N-methyltransferase: camkmt; [histone H3]-lysine4 N-trimethyltransferase PRDM7/9: prdm9.
- Protein N6,N6-dimethyl-L-lysine <=> Protein N6,N6,N6-trimethyl-L-lysine. S-Adenosyl-L-methionine + Protein N6,N6-dimethyl-L-lysine <=> S-Adenosyl-L-homocysteine + Protein N6,N6,N6-trimethyl-L-lysine (R04867, EC 2.1.1.354, 2.1.1.355, 2.1.1.356, 2.1.1.359, 2.1.1.360, 2.1.1.366, 2.1.1.60). Catalysed by [histone H3]-lysine4 N-trimethyltransferase ASH1L: ash1l, 119783008; [histone H3]-lysine4 N-trimethyltransferase MLL1: kmt2a; [histone H3]-lysine4 N-trimethyltransferase MLL2: kmt2d; [histone H3]-lysine4 N-trimethyltransferase MLL3: 119782752, kmt2cb; [histone H3]-lysine4 N-trimethyltransferase MLL5: kmt2e; [histone H3]-lysine9 N-trimethyltransferase SUV39H: 119786878; [histone H3]-lysine9 N-trimethyltransferase EHMT: ehmt1a, ehmt2, ehmt1b; [histone H3]-N6,N6-dimethyl-lysine9 N-methyltransferase: setdb1b (119783009); [histone H3]-lysine4 N-trimethyltransferase SETD1: setd1a, setd1ba; [histone H3]-lysine36 N-trimethyltransferase: setd2; [histone H3]-lysine36 N-dimethyltransferase NSD2: nsd2; [histone H3]-lysine4 N-dimethyltransferase / [histone H3]-lysine27 N-dimethyltransferase: nsd3; [histone H3]-lysine4/36 N-trimethyltransferase SMYD: smyd1a, 119785114, smyd2a, smyd3, smyd1b; [histone H3]-lysine79 N-trimethyltransferase: dot1l; [histone H3]-lysine27 N-trimethyltransferase EZH2: ezh2; [histone H3]-lysine9 N-trimethyltransferase PRDM2: prdm2b, prdm2a; [histone H3]-lysine4 N-trimethyltransferase MLL4: kmt2bb, 119779627; [histone H3]-lysine36 N-dimethyltransferase NSD1: 119786906, nsd1a; [histone H3]-lysine27 N-trimethyltransferase EZH1: ezh1; [histone H3]-lysine9 N-trimethyltransferase SETDB2: setdb2; calmodulin-lysine N-methyltransferase: camkmt; [histone H3]-lysine4 N-trimethyltransferase PRDM7/9: prdm9.
- Glutaminyl-tRNA <=> L-Glutamyl-tRNA(Gln). Glutaminyl-tRNA + L-Glutamate + Orthophosphate + ADP <=> L-Glutamyl-tRNA(Gln) + L-Glutamine + ATP + H2O (R03905, EC 6.3.5.7). Catalysed by aspartyl-tRNA(Asn)/glutamyl-tRNA(Gln) amidotransferase subunit A: qrsl1 (119788421); aspartyl-tRNA(Asn)/glutamyl-tRNA(Gln) amidotransferase subunit B: gatb (119774398); aspartyl-tRNA(Asn)/glutamyl-tRNA(Gln) amidotransferase subunit C: gatc (119786551).
- Chondroitin <=> Dermatan (R04104, EC 5.1.3.19). Catalysed by chondroitin-glucuronate 5-epimerase: dse (119774309), 119791420.
- 3-Hydroxyisovaleryl-CoA <=> 3-Methylcrotonyl-CoA. 3-Hydroxyisovaleryl-CoA <=> 3-Methylcrotonyl-CoA + H2O (R04137, EC 4.2.1.17). Catalysed by enoyl-CoA hydratase: echs1; enoyl-CoA hydratase / 3-hydroxyacyl-CoA dehydrogenase / 3,2-trans-enoyl-CoA isomerase: ehhadh; enoyl-CoA hydratase / long-chain 3-hydroxyacyl-CoA dehydrogenase: 119788761, 119792796.
- 2-Acyl-1-alkyl-sn-glycero-3-phosphate <=> 1-Alkyl-2-acylglycerol. 2-Acyl-1-alkyl-sn-glycero-3-phosphate + H2O <=> 1-Alkyl-2-acylglycerol + Orthophosphate (R04162, EC 3.1.3.4). Catalysed by phospholipid phosphatase: plpp3, plpp2a, plpp1a, 119779300, ppap2d, plpp2b, 119798021, 119798598.
- Globoside <=> alpha-D-Galactosyl-(1->4)-beta-D-galactosyl-(1->4)-beta-D-glucosyl-(1<->1)-ceramide. alpha-D-Galactosyl-(1->4)-beta-D-galactosyl-(1->4)-beta-D-glucosyl-(1<->1)-ceramide + N-Acetyl-D-galactosamine <=> Globoside + H2O (R04184, EC 3.2.1.52). Catalysed by hexosaminidase: hexa, hexb.
- alpha-D-Galactosyl-(1->4)-beta-D-galactosyl-(1->4)-beta-D-glucosyl-(1<->1)-ceramide <=> Lactosylceramide. alpha-D-Galactosyl-(1->4)-beta-D-galactosyl-(1->4)-beta-D-glucosyl-(1<->1)-ceramide + H2O <=> D-Galactose + Lactosylceramide (R03618, EC 3.2.1.22). Catalysed by alpha-galactosidase: gla.
- (2S,3S)-3-Hydroxy-2-methylbutanoyl-CoA <=> 2-Methylacetoacetyl-CoA. (2S,3S)-3-Hydroxy-2-methylbutanoyl-CoA + NAD+ <=> 2-Methylacetoacetyl-CoA + NADH + H+ (R04203, EC 1.1.1.178, 1.1.1.35). Catalysed by 3-hydroxyacyl-CoA dehydrogenase: hadh; enoyl-CoA hydratase / 3-hydroxyacyl-CoA dehydrogenase / 3,2-trans-enoyl-CoA isomerase: ehhadh; 3-hydroxyacyl-CoA dehydrogenase / 3-hydroxy-2-methylbutyryl-CoA dehydrogenase: hsd17b10 (119799317).
- (2S,3S)-3-Hydroxy-2-methylbutanoyl-CoA <=> 2-Methylbut-2-enoyl-CoA. (2S,3S)-3-Hydroxy-2-methylbutanoyl-CoA <=> 2-Methylbut-2-enoyl-CoA + H2O (R04204, EC 4.2.1.17). Catalysed by enoyl-CoA hydratase: echs1; enoyl-CoA hydratase / 3-hydroxyacyl-CoA dehydrogenase / 3,2-trans-enoyl-CoA isomerase: ehhadh; enoyl-CoA hydratase / long-chain 3-hydroxyacyl-CoA dehydrogenase: 119788761, 119792796.
- 2-Methylbut-2-enoyl-CoA <=> (S)-2-Methylbutanoyl-CoA. (S)-2-Methylbutanoyl-CoA + Acceptor <=> 2-Methylbut-2-enoyl-CoA + Reduced acceptor (R03172, EC 1.3.8.1, 1.3.8.5, 1.3.8.7). Catalysed by butyryl-CoA dehydrogenase: acads; acyl-CoA dehydrogenase: 119787873, 119787896; short-chain 2-methylacyl-CoA dehydrogenase: acadsb.
- 2-Aminoethylphosphonate <=> CMP-2-aminoethylphosphonate. CTP + 2-Aminoethylphosphonate <=> Diphosphate + CMP-2-aminoethylphosphonate (R04247, EC 2.7.7.14). Catalysed by ethanolamine-phosphate cytidylyltransferase: 119778287, pcyt2.
- CMP-2-aminoethylphosphonate <=> Diacylglyceryl-2-aminoethylphosphonate. CMP-2-aminoethylphosphonate + 1,2-Diacyl-sn-glycerol <=> CMP + Diacylglyceryl-2-aminoethylphosphonate (R04920, EC 2.7.8.1). Catalysed by ethanolaminephosphotransferase: selenoi; choline/ethanolamine phosphotransferase: cept1b.
- trans-3-Hydroxy-L-proline <=> 1-Pyrroline-2-carboxylate. trans-3-Hydroxy-L-proline <=> 1-Pyrroline-2-carboxylate + H2O (R04374, EC 4.2.1.77). Catalysed by trans-L-3-hydroxyproline dehydratase: 119785061.
- 1-(1-Alkenyl)-sn-glycero-3-phosphoethanolamine <=> O-1-Alk-1-enyl-2-acyl-sn-glycero-3-phosphoethanolamine. Acyl-CoA + 1-(1-Alkenyl)-sn-glycero-3-phosphoethanolamine <=> CoA + O-1-Alk-1-enyl-2-acyl-sn-glycero-3-phosphoethanolamine (R04413, EC 2.3.1.121). Catalysed by lysophospholipid acyltransferase: lpcat4.
- O-1-Alk-1-enyl-2-acyl-sn-glycero-3-phosphoethanolamine <=> 1-Alkyl-2-acylglycerophosphoethanolamine. 1-Alkyl-2-acylglycerophosphoethanolamine + 2 Ferrocytochrome b5 + Oxygen + 2 H+ <=> O-1-Alk-1-enyl-2-acyl-sn-glycero-3-phosphoethanolamine + 2 Ferricytochrome b5 + 2 H2O (R04571, EC 1.14.19.77). Catalysed by plasmanylethanolamine desaturase: peds1a (119789137), peds1b (119799408).
- O-1-Alk-1-enyl-2-acyl-sn-glycero-3-phosphoethanolamine <=> 1-Alkenyl-2-acylglycerol. O-1-Alk-1-enyl-2-acyl-sn-glycero-3-phosphoethanolamine + CMP <=> 1-Alkenyl-2-acylglycerol + CDP-ethanolamine (R07384, EC 2.7.8.1). Catalysed by ethanolaminephosphotransferase: selenoi; choline/ethanolamine phosphotransferase: cept1b.
- O-1-Alk-1-enyl-2-acyl-sn-glycero-3-phosphoethanolamine <=> 2-Acyl-1-(1-alkenyl)-sn-glycero-3-phosphate. O-1-Alk-1-enyl-2-acyl-sn-glycero-3-phosphoethanolamine + H2O <=> 2-Acyl-1-(1-alkenyl)-sn-glycero-3-phosphate + Ethanolamine (R07385, EC 3.1.4.4). Catalysed by phospholipase D1/2: pld1a, pld2, pld1b; phospholipase D3/4: pld3, 119789562, pld7.
- Phosphatidylinositol-3,4,5-trisphosphate <=> 1-Phosphatidyl-D-myo-inositol 4,5-bisphosphate. Phosphatidylinositol-3,4,5-trisphosphate + H2O <=> 1-Phosphatidyl-D-myo-inositol 4,5-bisphosphate + Orthophosphate (R04513, EC 3.1.3.67). Catalysed by phosphatidylinositol-3,4,5-trisphosphate 3-phosphatase and dual-specificity protein phosphatase PTEN: 119790844, ptenb.
- Phosphatidylinositol-3,4,5-trisphosphate <=> 1-Phosphatidyl-D-myo-inositol 4,5-bisphosphate. ATP + 1-Phosphatidyl-D-myo-inositol 4,5-bisphosphate <=> ADP + Phosphatidylinositol-3,4,5-trisphosphate (R04545, EC 2.7.1.153). Catalysed by phosphatidylinositol-4,5-bisphosphate 3-kinase catalytic subunit alpha/beta/delta: 119782549, pik3cb (119786919), pik3ca (119789890), 119796610, pik3cd (119797040); phosphatidylinositol-4,5-bisphosphate 3-kinase catalytic subunit gamma: pik3cg (119781458), si:rp71-17i16.5 (119783910).
- D-Galactosyl-N-acetyl-D-galactosaminyl-(N-acetylneuraminyl)-D-galactosyl-D-glucosylceramide <=> N-Acetyl-D-galactosaminyl-(N-acetylneuraminyl)-D-galactosyl-D-glucosylceramide. D-Galactosyl-N-acetyl-D-galactosaminyl-(N-acetylneuraminyl)-D-galactosyl-D-glucosylceramide + H2O <=> N-Acetyl-D-galactosaminyl-(N-acetylneuraminyl)-D-galactosyl-D-glucosylceramide + D-Galactose (R04633, EC 3.2.1.23). Catalysed by beta-galactosidase: glb1.
- N-Acetyl-D-galactosaminyl-(N-acetylneuraminyl)-D-galactosyl-D-glucosylceramide <=> GM3. N-Acetyl-D-galactosaminyl-(N-acetylneuraminyl)-D-galactosyl-D-glucosylceramide + H2O <=> GM3 + N-Acetyl-D-galactosamine (R04586, EC 3.2.1.52). Catalysed by hexosaminidase: hexa, hexb.
- GM3 <=> Lactosylceramide. Lactosylceramide + N-Acetylneuraminate <=> GM3 + H2O (R03491, EC 3.2.1.18). Catalysed by sialidase-1: neu1; sialidase-2/3/4: 119774856, 119786050, 119788228, 119790897, neu4.
- 17alpha,21-Dihydroxy-5beta-pregnane-3,11,20-trione <=> Cortisone. 17alpha,21-Dihydroxy-5beta-pregnane-3,11,20-trione + NADP+ <=> Cortisone + NADPH + H+ (R02893, EC 1.3.1.3). Catalysed by 3-oxo-5-beta-steroid 4-dehydrogenase: 119776217, 119785771.
- Dihydrocortisol <=> Cortisol. Dihydrocortisol + NADP+ <=> Cortisol + NADPH + H+ (R02841, EC 1.3.1.3). Catalysed by 3-oxo-5-beta-steroid 4-dehydrogenase: 119776217, 119785771.
- 21-Deoxycortisol <=> 11beta-Hydroxyprogesterone. 21-Deoxycortisol + [Oxidized NADPH---hemoprotein reductase] + H2O <=> 11beta-Hydroxyprogesterone + [Reduced NADPH---hemoprotein reductase] + Oxygen (R04852, EC 1.14.14.19). Catalysed by steroid 17alpha-monooxygenase / 17alpha-hydroxyprogesterone deacetylase: 119773762, cyp17a1.
- 5-Hydroxyindoleacetaldehyde <=> 5-Hydroxyindoleacetate. 5-Hydroxyindoleacetaldehyde + NAD+ + H2O <=> 5-Hydroxyindoleacetate + H+ + NADH (R04903, EC 1.2.1.3). Catalysed by aldehyde dehydrogenase (NAD+): aldh16a1, 119792163, aldh3a2b, 119796157, 119796160; aldehyde dehydrogenase family 9 member A1: aldh9a1b, aldh9a1a.1; aldehyde dehydrogenase family 7 member A1: aldh7a1.
- 5-Hydroxyindoleacetaldehyde <=> 5-Hydroxyindoleacetate. 5-Hydroxyindoleacetaldehyde + Oxygen + H2O <=> 5-Hydroxyindoleacetate + Hydrogen peroxide (R04904, EC 1.2.3.1). Catalysed by aldehyde oxidase: aox6.
- 5-Hydroxykynurenamine <=> 4,6-Dihydroxyquinoline. 5-Hydroxykynurenamine + H2O + Oxygen <=> 4,6-Dihydroxyquinoline + Ammonia + Hydrogen peroxide + H2O (R04908, EC 1.4.3.4). Catalysed by monoamine oxidase: si:ch211-127i16.2, maoa.
- 5-Hydroxykynurenamine <=> 5-Hydroxykynurenine. 5-Hydroxykynurenamine + CO2 <=> 5-Hydroxykynurenine (R04909, EC 4.1.1.28). Catalysed by aromatic-L-amino-acid/L-tryptophan decarboxylase: ddc.
- Se-Methyl-L-selenocysteine <=> Methaneselenol. Se-Methyl-L-selenocysteine + H2O <=> Pyruvate + Ammonia + Methaneselenol (R09366, EC 4.4.1.1, 4.4.1.13). Catalysed by kynurenine---oxoglutarate transaminase / cysteine-S-conjugate beta-lyase / glutamine---phenylpyruvate transaminase: 119796043, kyat1; cystathionine gamma-lyase: cth.
- L-Selenocystathionine <=> Selenohomocysteine. L-Selenocystathionine + H2O <=> Selenohomocysteine + Ammonia + Pyruvate (R04941, EC 4.4.1.13). Catalysed by kynurenine---oxoglutarate transaminase / cysteine-S-conjugate beta-lyase / glutamine---phenylpyruvate transaminase: 119796043, kyat1.
- Selenohomocysteine <=> L-Selenomethionine. Selenohomocysteine + 5-Methyltetrahydropteroyltri-L-glutamate <=> L-Selenomethionine + Tetrahydropteroyltri-L-glutamate (R09365, EC 2.1.1.13). Catalysed by 5-methyltetrahydrofolate--homocysteine methyltransferase: mtr.
- L-Selenomethionine <=> Methaneselenol. L-Selenomethionine + H2O <=> Methaneselenol + Ammonia + 2-Oxobutanoate (R04770, EC 4.4.1.1). Catalysed by cystathionine gamma-lyase: cth.
- L-Selenomethionine <=> Selenomethionyl-tRNA(Met). ATP + L-Selenomethionine + tRNA(Met) <=> AMP + Diphosphate + Selenomethionyl-tRNA(Met) (R04773, EC 6.1.1.10). Catalysed by methionyl-tRNA synthetase: mars2 (119781014), mars1 (119790523).
- D-Urobilinogen <=> Bilirubin beta-diglucuronide. Bilirubin beta-diglucuronide + 2 H2O + 3 Reduced acceptor <=> D-Urobilinogen + 2 D-Glucuronate + 3 Acceptor (R04979, EC 3.2.1.31). Catalysed by beta-glucuronidase: gusb.
- GA1 <=> GA2. GA1 + H2O <=> GA2 + D-Galactose (R05112, EC 3.2.1.23). Catalysed by beta-galactosidase: glb1.
- GA2 <=> Lactosylceramide. GA2 + H2O <=> Lactosylceramide + N-Acetyl-D-galactosamine (R03492, EC 3.2.1.52). Catalysed by hexosaminidase: hexa, hexb.
- trans-3-Chloroacrylic acid <=> trans-3-Chloroallyl aldehyde. trans-3-Chloroallyl aldehyde + H2O <=> trans-3-Chloroacrylic acid + 2 H+ (R05237, EC 1.2.1.3). Catalysed by aldehyde dehydrogenase (NAD+): aldh16a1, 119792163, aldh3a2b, 119796157, 119796160.
- trans-3-Chloroallyl aldehyde <=> trans-3-Chloro-2-propene-1-ol. trans-3-Chloro-2-propene-1-ol + NAD+ <=> trans-3-Chloroallyl aldehyde + NADH + H+ (R05233, EC 1.1.1.1). Catalysed by S-(hydroxymethyl)glutathione dehydrogenase / alcohol dehydrogenase: 119772619, 119772632, 119776333, 119776336, 119776337.
- cis-3-Chloroacrylic acid <=> cis-3-Chloroallyl aldehyde. cis-3-Chloroallyl aldehyde + H2O <=> cis-3-Chloroacrylic acid + 2 H+ (R05238, EC 1.2.1.3). Catalysed by aldehyde dehydrogenase (NAD+): aldh16a1, 119792163, aldh3a2b, 119796157, 119796160.
- cis-3-Chloroallyl aldehyde <=> cis-3-Chloro-2-propene-1-ol. cis-3-Chloro-2-propene-1-ol + NAD+ <=> cis-3-Chloroallyl aldehyde + NADH + H+ (R05234, EC 1.1.1.1). Catalysed by S-(hydroxymethyl)glutathione dehydrogenase / alcohol dehydrogenase: 119772619, 119772632, 119776333, 119776336, 119776337.
- Chloroacetic acid <=> Chloroacetaldehyde. Chloroacetaldehyde + NAD+ + H2O <=> Chloroacetic acid + NADH + H+ (R05286, EC 1.2.1.3). Catalysed by aldehyde dehydrogenase (NAD+): aldh16a1, 119792163, aldh3a2b, 119796157, 119796160.
- cis-2-Chloro-4-carboxymethylenebut-2-en-1,4-olide <=> 2-Chloromaleylacetate. cis-2-Chloro-4-carboxymethylenebut-2-en-1,4-olide + H2O <=> 2-Chloromaleylacetate (R05511, EC 3.1.1.45). Catalysed by carboxymethylenebutenolidase: cmbl.
- Reduced riboflavin <=> Riboflavin. Reduced riboflavin + NADP+ <=> Riboflavin + NADPH + H+ (R05707, EC 1.5.1.30). Catalysed by biliverdin reductase / flavin reductase: blvrb.
- 1-Phosphatidyl-1D-myo-inositol 3,5-bisphosphate <=> 1-Phosphatidyl-1D-myo-inositol 3-phosphate. ATP + 1-Phosphatidyl-1D-myo-inositol 3-phosphate <=> ADP + 1-Phosphatidyl-1D-myo-inositol 3,5-bisphosphate (R05802, EC 2.7.1.150). Catalysed by 1-phosphatidylinositol-3-phosphate 5-kinase: pikfyve (119794060).
- Sialyl-Tn antigen <=> Tn antigen. CMP-N-acetylneuraminate + Tn antigen <=> CMP + Sialyl-Tn antigen (R05911, EC 2.4.3.3). Catalysed by alpha-N-acetylgalactosaminide alpha-2,6-sialyltransferase (sialyltransferase 7A): 119774889, 119774900, 119793613.
- GT1aalpha <=> GD1a. CMP-N-acetylneuraminate + GD1a <=> CMP + GT1aalpha (R05945). Catalysed by N-acetylgalactosaminide alpha-2,6-sialyltransferase (sialyltransferase 7F): st6galnac6 (119799006).
- GQ1balpha <=> GT1b. CMP-N-acetylneuraminate + GT1b <=> CMP + GQ1balpha (R05951). Catalysed by N-acetylgalactosaminide alpha-2,6-sialyltransferase (sialyltransferase 7F): st6galnac6.
- GD1a <=> GM1b. CMP-N-acetylneuraminate + GM1b <=> CMP + GD1a (R05959, EC 2.4.3.7). Catalysed by N-acetylgalactosaminide alpha-2,6-sialyltransferase (sialyltransferase 7C): st6galnac3; N-acetylgalactosaminide alpha-2,6-sialyltransferase (sialyltransferase 7D): st6galnac4; N-acetylgalactosaminide alpha-2,6-sialyltransferase (sialyltransferase 7E): st6galnac5b (119772951), st6galnac5a (119787908); N-acetylgalactosaminide alpha-2,6-sialyltransferase (sialyltransferase 7F): st6galnac6.
- Forssman antigen <=> Globoside. UDP-N-acetyl-D-galactosamine + Globoside <=> UDP + Forssman antigen (R05965, EC 2.4.1.88). Catalysed by globoside alpha-N-acetylgalactosaminyltransferase: 119778562, 119781763, 119789605.
- Forssman antigen <=> Globoside. H2O + Forssman antigen <=> N-Acetyl-D-galactosamine + Globoside (R05966, EC 3.2.1.49). Catalysed by alpha-N-acetylgalactosaminidase: naga (119777585).
- Sialyl-3-paragloboside <=> IV3NeuAc,III3Fuc-nLc4Cer. GDP-L-fucose + Sialyl-3-paragloboside <=> GDP + IV3NeuAc,III3Fuc-nLc4Cer (R06075, EC 2.4.1.-). Catalysed by galactoside alpha-1,3-fucosyltransferase 4: 119797297; galactoside alpha-1,3-fucosyltransferase 7: 119792386.
- L-Allothreonine <=> Glycine. L-Allothreonine <=> Glycine + Acetaldehyde (R06171, EC 4.1.2.48). Catalysed by threonine aldolase: tha1.
- 20-HETE <=> Arachidonate. Arachidonate + [Reduced NADPH---hemoprotein reductase] + Oxygen <=> 20-HETE + [Oxidized NADPH---hemoprotein reductase] + H2O (R07041, EC 1.14.14.80). Catalysed by long-chain fatty acid omega-monooxygenase: cyp2u1 (119779061).
- 11H-14,15-EETA <=> 15(S)-HPETE. 15(S)-HPETE <=> 11H-14,15-EETA (R07043, EC 1.14.14.1). Catalysed by cytochrome P450 family 2 subfamily J: 119777086, 119790019, 119790034.
- 15(S)-HPETE <=> Arachidonate. Arachidonate + Oxygen <=> 15(S)-HPETE (R01593, EC 1.13.11.33). Catalysed by arachidonate 15-lipoxygenase (second type) / 8-lipoxygenase (S-type): 119773828, zgc:152891, 119794445, 119794446, 119794447.
- 15(S)-HPETE <=> (15S)-15-Hydroxy-5,8,11-cis-13-trans-eicosatetraenoate. 2 Glutathione + 15(S)-HPETE <=> Glutathione disulfide + (15S)-15-Hydroxy-5,8,11-cis-13-trans-eicosatetraenoate + H2O (R07035, EC 1.11.1.12). Catalysed by phospholipid-hydroperoxide glutathione peroxidase: 119773700, gpx4a.
- 15(S)-HPETE <=> 15H-11,12-EETA (R07042, EC 1.14.14.1). Catalysed by cytochrome P450 family 2 subfamily J: 119777086, 119790019, 119790034.
